Pathway: Ether lipid metabolism - Alteromonas sp. RW2A1
KEGG pathway altr00565
Organism: Alteromonas sp. RW2A1 (Prokaryotes > Bacteria > other Gammaproteobacteria > Alteromonas)
Genes are placed on KEGG's reference pathway by orthology. The organism may not use every step.
Class: Metabolism > Lipid metabolism

## Reactions
* O-1-Alk-1-enyl-2-acyl-sn-glycero-3-phosphoethanolamine => 1-(1-Alkenyl)-sn-glycero-3-phosphoethanolamine. O-1-Alk-1-enyl-2-acyl-sn-glycero-3-phosphoethanolamine + H2O <=> 1-(1-Alkenyl)-sn-glycero-3-phosphoethanolamine + Carboxylate (R07379, EC 3.1.1.4). Catalysed by phospholipase A1/A2: BM528_12590; TAG lipase / steryl ester hydrolase / phospholipase A2 / LPA acyltransferase: BM528_11990.
* O-1-Alk-1-enyl-2-acyl-sn-glycero-3-phosphoethanolamine => 2-Acyl-1-(1-alkenyl)-sn-glycero-3-phosphate. O-1-Alk-1-enyl-2-acyl-sn-glycero-3-phosphoethanolamine + H2O <=> 2-Acyl-1-(1-alkenyl)-sn-glycero-3-phosphate + Ethanolamine (R07385, EC 3.1.4.4). Catalysed by phospholipase D1/2: BM528_15025.
* 1-Radyl-2-acyl-sn-glycero-3-phosphocholine => 1-Organyl-2-lyso-sn-glycero-3-phosphocholine. 1-Radyl-2-acyl-sn-glycero-3-phosphocholine + H2O <=> 1-Organyl-2-lyso-sn-glycero-3-phosphocholine + Carboxylate (R07387, EC 3.1.1.4). Catalysed by phospholipase A1/A2: BM528_12590; TAG lipase / steryl ester hydrolase / phospholipase A2 / LPA acyltransferase: BM528_11990.
